Cardiolipin Biosynthesis CL(i-13:0/i-17:0/i-24:0/18:2(9Z,11Z)) (SMP0058819, PW059747)

Organism: Homo sapiens
Category: Disease

Description
Cardiolipin (CL) is an important component of the inner mitochondrial membrane where it constitutes about 20% of the total lipid composition. It is essential for the optimal function of numerous enzymes that are involved in mitochondrial energy metabolism. (Wikipedia) Cardiolipin biosynthesis occurs mainly in the mitochondria, but there also exists an alternative synthesis route for CDP-diacylglycerol that takes place in the endoplasmic reticulum. This second route may supplement this pathway. All membrane-localized enzymes are coloured dark green in the image. First, dihydroxyacetone phosphate (or glycerone phosphate) from glycolysis is used by the cytosolic enzyme glycerol-3-phosphate dehydrogenase [NAD(+)] to synthesize sn-glycerol 3-phosphate. Second, the mitochondrial outer membrane enzyme glycerol-3-phosphate acyltransferase esterifies an acyl-group to the sn-1 position of sn-glycerol 3-phosphate to form 1-acyl-sn-glycerol 3-phosphate (lysophosphatidic acid or LPA). Third, the enzyme 1-acyl-sn-glycerol-3-phosphate acyltransferase converts LPA into phosphatidic acid (PA or 1,2-diacyl-sn-glycerol 3-phosphate) by esterifying an acyl-group to the sn-2 position of the glycerol backbone. PA is then transferred to the inner mitochondrial membrane to continue cardiolipin synthesis. Fourth, magnesium-dependent phosphatidate cytidylyltransferase catalyzes the conversion of PA into CDP-diacylglycerol. Fifth, CDP-diacylglycerol--glycerol-3-phosphate 3-phosphatidyltransferase synthesizes phosphatidylglycerophosphate (PGP). Sixth, phosphatidylglycerophosphatase and protein-tyrosine phosphatase dephosphorylates PGP to form phosphatidylglycerol (PG). Last, cardiolipin synthase catalyzes the synthesis of cardiolipin by transferring a phosphatidyl group from a second CDP-diacylglycerol to PG. It requires a divalent metal cation cofactor. Newly synthesized cardiolipins undergo remodeling, a process carried out by the enzyme tafazzin. A mutated tafazzin gene disrupts this post-synthetic remodeling and causes Barth syndrome (BTHS), an X-linked human disease (PMID: 16973164). BTHS patients seem to lack acyl specificity and consequently, many potential cardiolipin species can exist (PMID: 16226238).

Steps
1. NADH + Dihydroxyacetone phosphate + Hydrogen Ion => NAD + Glycerol 3-phosphate; enzyme: Glycerol-3-phosphate dehydrogenase [NAD(+)], cytoplasmic (GPD1)
2. Isotridecanoyl-CoA + Glycerol 3-phosphate => Coenzyme A + LPA(i-13:0/0:0); enzyme: Glycerol-3-phosphate acyltransferase 1, mitochondrial (GPAM)
3. LPA(i-13:0/0:0) + Isoheptadecanoyl-CoA => Coenzyme A + PA(i-13:0/i-17:0); enzyme: 1-acyl-sn-glycerol-3-phosphate acyltransferase epsilon (AGPAT5)
4. Cytidine triphosphate + PA(i-13:0/i-17:0) => CDP-DG(i-13:0/i-17:0) + Pyrophosphate; enzyme: Phosphatidate cytidylyltransferase 2 (CDS2); EC 2.7.7.41
5. CDP-DG(i-13:0/i-17:0) + Glycerol 3-phosphate => Cytidine monophosphate + PGP(i-13:0/i-17:0); enzyme: CDP-diacylglycerol--glycerol-3-phosphate 3-phosphatidyltransferase, mitochondrial (PGS1); EC 2.7.8.5
6. Water + PGP(i-13:0/i-17:0) => PG(i-13:0/i-17:0) + Phosphate; enzyme: Phosphatidylglycerophosphatase and protein-tyrosine phosphatase 1 (PTPMT1)
7. CDP-DG(i-24:0/18:2(9Z,11Z)) + PG(i-13:0/i-17:0) => Cytidine monophosphate + CL(i-13:0/i-17:0/i-24:0/18:2(9Z,11Z)); enzyme: Cardiolipin synthase (CRLS1)

Linked pathways
Glycolysis via Dihydroxyacetone phosphate

Proteins
Phosphatidate cytidylyltransferase 2 (CDS2, O95674); Cardiolipin synthase (CRLS1, Q9UJA2); CDP-diacylglycerol--glycerol-3-phosphate 3-phosphatidyltransferase, mitochondrial (PGS1, Q32NB8); Glycerol-3-phosphate acyltransferase 1, mitochondrial (GPAM, Q9HCL2); Glycerol-3-phosphate dehydrogenase [NAD(+)], cytoplasmic (GPD1, P21695); Phosphatidylglycerophosphatase and protein-tyrosine phosphatase 1 (PTPMT1, Q8WUK0); 1-acyl-sn-glycerol-3-phosphate acyltransferase epsilon (AGPAT5, Q9NUQ2)

Metabolites
CDP-DG(i-13:0/i-17:0); CDP-DG(i-24:0/18:2(9Z,11Z)); CL(i-13:0/i-17:0/i-24:0/18:2(9Z,11Z)); Coenzyme A; Cytidine monophosphate; Cytidine triphosphate; Dihydroxyacetone phosphate; Glycerol 3-phosphate; Hydrogen Ion; Isoheptadecanoyl-CoA; Isotridecanoyl-CoA; LPA(i-13:0/0:0); NAD; NADH; PA(i-13:0/i-17:0); PG(i-13:0/i-17:0); PGP(i-13:0/i-17:0); Phosphate; Pyrophosphate; Water

References
PMID 16678169, PMID 21173190, PMID 22409430, PMID 18238778, PMID 16460752, PMID 24549054, PMID 7772607, PMID 14702039, PMID 17974005